BiGGr 562_46724: Nitrogen metabolism
Organism: Escherichia coli (genome 562.46724)
14 reactions and 12 genes.
The model file names no subsystems; reactions are grouped by the subsystem or pathway that their identifiers have in BiGG, VMH, KEGG or MetaCyc, so a group may be only a fragment of its pathway.

1. HCO3 equilibration reaction (H2CO3D)
   CO2 + H2O <-> hydron + hydrogencarbonate  (cytosol)
   Genes: DOCAPOMN_04546 or DOCAPOMN_04198
   Rhea 10748

2. Cyanate aminohydrolase (CYNTAH), EC 4.2.1.104
   cyanate + 3 hydron + hydrogencarbonate -> 2 CO2 + ammonium  (cytosol)
   Genes: DOCAPOMN_04197

3. Ureidoglycolate hydrolase (UGLYCH), EC 3.5.1.116, 3.5.3.19
   H2O + 2 hydron + (-)-ureidoglycolate -> CO2 + glyoxylate + 2 ammonium  (cytosol)
   Genes: DOCAPOMN_04024
   Rhea 19809

4. Carbamate kinase (CBMKr), EC 2.7.2.2
   ATP(4-) + CO2 + ammonium <-> ADP(3-) + carbamoyl phosphate(2-) + 2 hydron  (cytosol)
   Genes: DOCAPOMN_04008

5. NADH:flavorubredoxin oxidoreductase (NHFRBO), EC 1.7.1.14
   hydron + NADH(2-) + 2 nitric oxide -> H2O + dinitrogen oxide + NAD(1-)  (cytosol)
   Genes: DOCAPOMN_01128 and DOCAPOMN_01129
   Rhea 29607

6. Allantoate amidinohydrolase (ALLTAMH2)
   allantoate + H2O + 2 hydron -> CO2 + ammonium + (S)-2-ureidoglycine zwitterion  (cytosol)
   Genes: DOCAPOMN_04013
   Rhea 27485

7. ureidoglycine aminohydrolase (UGCIAMH)
   H2O + (S)-2-ureidoglycine zwitterion -> ammonium + (-)-ureidoglycolate  (cytosol)
   Genes: DOCAPOMN_04014
   Rhea 25241

8. allantoinase (ALLTN), EC 3.5.2.5
   1-(5-hydroxy-2-oxo-2,3-dihydroimidazol-4-yl)urea + H2O -> allantoate + hydron  (cytosol)
   Genes: DOCAPOMN_04018

9. nitric oxide dioxygenase (NODOy), EC 1.14.12.17
   NADPH(4-) + 2 nitric oxide + 2 dioxygen -> hydron + NADP(3-) + 2 nitrate  (cytosol)
   Genes: DOCAPOMN_01286
   Rhea 19465

10. nitric oxide dioxygenase (NODOx), EC 1.14.12.17
   NADH(2-) + 2 nitric oxide + 2 dioxygen -> hydron + NAD(1-) + 2 nitrate  (cytosol)
   Genes: DOCAPOMN_01286
   Rhea 19469

11. oxamate transcarbamoylase (OXAMTC), EC 2.1.3.5
   oxalurate + phosphate -> carbamoyl phosphate(2-) + oxamate  (cytosol)
   Rhea 22984

12. 4-(2-Aminoethyl)-1,2-benzenediol:oxygen oxidoreductase(deaminating)(flavin-containing) (42A12BOOXpp), EC 1.4.3.21, 1.4.3.4, 1.4.9.2
   dopaminium(1+) + H2O + dioxygen -> 3,4-dihydroxyphenylacetaldehyde + hydrogen peroxide + ammonium  (periplasm)
   Genes: GAP
   Rhea 27946

13. Tyramine:oxygen oxidoreductase(deaminating)(flavin-containing) (periplasm) (TYROXDApp), EC 1.4.3.21, 1.4.3.22, 1.4.3.4
   H2O + dioxygen + tyraminium -> (4-hydroxyphenyl)acetaldehyde + hydrogen peroxide + ammonium  (periplasm)
   Genes: GAP
   Rhea 30591

14. Phenethylamine oxidase (PEAMNOpp), EC 1.4.3.21, 1.4.3.22, 1.4.3.4
   H2O + dioxygen + 2-phenylethanaminium -> hydrogen peroxide + ammonium + phenylacetaldehyde  (periplasm)
   Genes: GAP
   Rhea 25265

Genes: DOCAPOMN_04546, DOCAPOMN_04198, DOCAPOMN_04018, DOCAPOMN_04197, DOCAPOMN_04024, DOCAPOMN_04008, DOCAPOMN_01286, DOCAPOMN_01128, DOCAPOMN_01129, DOCAPOMN_04013, DOCAPOMN_04014, GAP